SRR9222096.asm1 (Gibbons-Lab/2021_microbiome_course_data): Folate biosynthesis
Organism: an organism or community that the file does not name
6 reactions and 2 genes.
The model file names no subsystems; reactions are grouped by the subsystem or pathway that their identifiers have in BiGG, VMH, KEGG or MetaCyc, so a group may be only a fragment of its pathway.

1. DACL
   4-aminobenzoate-glutamate + H2O + H+ <=> 4-Aminobenzoate + D-Glutamate  (cytosol)

2. Dihydropteroate synthase (DHPS)
   2 Amino 4 hydroxy 6 hydroxymethyl 7 8 dihydropteridine + 4-Aminobenzoate => Dihydropteroate + H2O  (cytosol)
   Genes: k141_37_3

3. Dihydrofolate:NAD+ oxidoreductase (DHFOR), EC 1.5.1.3
   Folate + H+ + Nicotinamide adenine dinucleotide - reduced => 7,8-Dihydrofolate + Nicotinamide adenine dinucleotide  (cytosol)
   Genes: k141_73_106

4. Dihydroneopterin aldolase (DHNPA)
   Dihydroneopterin => 2 Amino 4 hydroxy 6 hydroxymethyl 7 8 dihydropteridine + Glycolaldehyde  (cytosol)

5. 5,6,7,8-Tetrahydrofolate:NAD+ oxidoreductase (THFOR1), EC 1.5.1.3
   Folate + 2 H+ + 2 Nicotinamide adenine dinucleotide - reduced => 2 Nicotinamide adenine dinucleotide + 5,6,7,8-Tetrahydrofolate  (cytosol)
   Genes: k141_73_106

6. 5,6,7,8-Tetrahydrofolate:NADP+ oxidoreductase (THFOR2), EC 1.5.1.3
   Folate + 2 H+ + 2 Nicotinamide adenine dinucleotide phosphate - reduced => 2 Nicotinamide adenine dinucleotide phosphate + 5,6,7,8-Tetrahydrofolate  (cytosol)
   Genes: k141_73_106

Genes: k141_73_106, k141_37_3